combined_model_with_databases_subs (diCenzo-Lab/011_2023_Soybean_FBA): Biosynthesis of unsaturated fatty acids
Organism: an organism or community that the file does not name
3 reactions and 4 genes.

- Shoot_MNXM2 + Shoot_MNXM638 → Shoot_MNXM12 + Shoot_MNXM1 + Shoot_MNXM293 in the cytosol. Shoot R LINOLEOYL-RXN c, encoded by Shoot_GN7V-55786 or Shoot_GN7V-44109.
- Shoot_MNXM1429 + Shoot_MNXM2 → Shoot_MNXM12 + Shoot_MNXM1 + Shoot_MNXM2976 in the cytosol. Shoot R RXN-9629 c, no gene assigned.
- Root_MNXM2 + Root_MNXM638 → Root_MNXM12 + Root_MNXM1 + Root_MNXM293 in the cytosol. Root R LINOLEOYL-RXN c, encoded by Root_GN7V-55786 or Root_GN7V-44109.

Genes: Shoot_GN7V-55786, Shoot_GN7V-44109, Root_GN7V-55786, Root_GN7V-44109